# De Novo Triacylglycerol Biosynthesis TG(a-21:0/a-13:0/17:0) (SMP0146396)

Organism: Mus musculus
Category: Metabolite Pathway / Metabolic

## Description
A triglyceride (TG, triacylglycerol, TAG, or triacylglyceride) is an ester derived from glycerol and three fatty acids. Triglycerides are the main constituents of body fat in humans and other animals, as well as vegetable fat. They are also present in the blood to enable the bidirectional transference of adipose fat and blood glucose from the liver, and are a major component of human skin oils. (Wikipedia) De novo biosynthesis of triglycerides is also known as the phosphatidic acid pathway, and it is mainly associated with the liver and adipose tissue. All membrane-localized enzymes are coloured dark green in the image. First, dihydroxyacetone phosphate (or glycerone phosphate) from glycolysis is used by the cytosolic enzyme glycerol-3-phosphate dehydrogenase [NAD(+)] to synthesize sn-glycerol 3-phosphate. Second, the mitochondrial outer membrane enzyme glycerol-3-phosphate acyltransferase esterifies an acyl-group to the sn-1 position of sn-glycerol 3-phosphate to form 1-acyl-sn-glycerol 3-phosphate (lysophosphatidic acid or LPA). The next three steps are localized to the endoplasmic reticulum membrane. The enzyme 1-acyl-sn-glycerol-3-phosphate acyltransferase converts LPA into phosphatidic acid (1,2-diacyl-sn-glycerol 3-phosphate) by esterifying an acyl-group to the sn-2 position of the glycerol backbone. Next, magnesium-dependent phosphatidate phosphatase catalyzes the conversion of phosphatidic acid into diacylglycerol. Last, the enzyme diacylglycerol O-acyltransferase synthesizes triacylglycerol from diacylglycerol and a fatty acyl-CoA.

## Proteins
Glycerol-3-phosphate dehydrogenase [NAD(+)], cytoplasmic (Gpd1, P13707)

## Metabolites
Anteisoheneicosanoyl-CoA; Anteisotridecanoyl-CoA; Coenzyme A; DG(a-21:0/a-13:0/0:0); Dihydroxyacetone phosphate; Glycerol 3-phosphate; Heptadecanoyl-CoA; Hydrogen Ion; LysoPA(a-21:0/0:0); NAD; NADH; PA(a-21:0/a-13:0); Phosphate; TG(a-21:0/a-13:0/17:0); Water

## Reactions among these elements
1. Dihydroxyacetone phosphate + NADH => Glycerol 3-phosphate + NAD; enzyme: Glycerol-3-phosphate dehydrogenase [NAD(+)], cytoplasmic (Gpd1)
2. Anteisoheneicosanoyl-CoA + Glycerol 3-phosphate => Coenzyme A + LysoPA(a-21:0/0:0); enzyme: Glycerol-3-phosphate acyltransferase (Gpam)
3. LysoPA(a-21:0/0:0) + Anteisotridecanoyl-CoA => Coenzyme A + PA(a-21:0/a-13:0); enzyme: 1-Acyl-sn-glycerol-3-phosphate acyltransferase (Agpat2)
4. PA(a-21:0/a-13:0) + Water => DG(a-21:0/a-13:0/0:0) + Phosphate; enzyme: Phosphatidate phosphatase (Lpin1)
5. DG(a-21:0/a-13:0/0:0) + Heptadecanoyl-CoA => TG(a-21:0/a-13:0/17:0) + Coenzyme A; enzyme: Diacylglycerol O-acyltransferase

## References
PMID 3027100, PMID 3755721, PMID 3015943, PMID 1721057, PMID 16682971, PMID 16141072, PMID 9299423, PMID 14656967, PMID 15367102, PMID 11792863, PMID 11138012, PMID 9789033